One subsystem of AGORA2 Bifidobacterium longum subsp longum 1 6B, a genome-scale metabolic model of Bifidobacterium longum subsp longum 1 6B, version 2.01: 23 reactions and 34 genes.

1. O-Acetyl-L-homoserine acetate-lyase, EC 2.5.1.49
   O-Acetyl-L-homoserine + Reduced thioredoxin + thiosulfate(2-) <-> Acetate + proton + L-homocysteine + Sulfite + Oxidized thioredoxin  (cytosol)
   Genes: HMPREF1313_RS08325 or HMPREF1313_RS08110
   MetaNetX MNXR93985

2. Adenosylhomocysteinase, EC 3.3.1.1
   S-Adenosyl-L-homocysteine + Water <-> Adenosine + L-homocysteine  (cytosol)
   Genes: HMPREF1313_RS02150 or WP_007056376.1
   MetaNetX MNXR578

3. Cystathionine Beta-Synthase, EC 4.2.1.22
   L-homocysteine + L-serine -> L-cystathionine + Water  (cytosol)
   Genes: 1161744.3.1989_8.peg
   Rhea 10115; KEGG R01290; MetaNetX MNXR97019

4. Cystathionine G-Lyase, EC 4.4.1.1
   L-cystathionine + Water -> 2-Oxobutanoate + L-cysteine + Ammonium  (cytosol)
   Genes: WP_007055236.1 or HMPREF1313_RS02760 or HMPREF1313_RS01390
   Rhea 14008; KEGG R01001; MetaNetX MNXR97012

5. Cysteine Desulfhydrase, EC 4.4.1.1
   L-cysteine + Water -> Hydrogen sulfide + Ammonium + Pyruvate  (cytosol)
   Genes: (HMPREF1313_RS01390 or WP_007055236.1 or HMPREF1313_RS02760) or (WP_007053275.1 or WP_007053280.1)
   MetaNetX MNXR82085

6. O-acetylhomoserine (thiol)-lyase, EC 2.5.1.49
   O-Acetyl-L-homoserine + Hydrogen sulfide -> Acetate + proton + L-homocysteine  (cytosol)
   Genes: 1161744.3.576.peg or 1161744.3.618.peg
   MetaNetX MNXR30666

7. 5 methyltetrahydropteroyltriglutamate homocysteine S methyltransferase, EC 2.1.1.14
   5 Methyltetrahydropteroyltri L glutamate + L-homocysteine -> L-methionine + Tetrahydropteroyltri L glutamate  (cytosol)
   Genes: 1161744.3.1747_18.peg
   MetaNetX MNXR7613

8. Methionine Adenosyltransferase, EC 2.5.1.6
   ATP + Water + L-methionine -> S-Adenosyl-L-methionine + hydrogenphosphate + Diphosphate  (cytosol)
   Genes: HMPREF1313_RS06360
   Rhea 21083; KEGG R00177; MetaNetX MNXR101407

9. Methyltransferase, EC 2.1.1.-
   5 Methyltetrahydropteroyltri L glutamate + S-Adenosyl-L-homocysteine + proton <-> S-Adenosyl-L-methionine + Tetrahydropteroyltri L glutamate  (cytosol)
   Genes: HMPREF1313_RS02555
   MetaNetX MNXR29256

10. S-adenosyl-L-methionine:(S)-coclaurine-N-methyltransferase
   S-Adenosyl-L-methionine + (S)-Coclaurine <-> S-Adenosyl-L-homocysteine + proton + (S)-N-Methylcoclaurine  (cytosol)
   Genes: HMPREF1313_RS06800 or WP_007055649.1

11. S-adenosylhomocysteine nucleosidase reversible, EC 3.2.2.9
   S-Adenosyl-L-homocysteine + Water <-> Adenine + S-Ribosyl-L-homocysteine  (cytosol)
   Genes: HMPREF1313_RS05630 and HMPREF1313_RS05630
   MetaNetX MNXR579

12. S-ribosylhomocysteine cleavage enzyme, EC 4.4.1.21
   S-Ribosyl-L-homocysteine -> 4,5-dihydroxy-2,3-pentanedione + L-homocysteine  (cytosol)
   Genes: HMPREF1313_RS01375 or WP_007051263.1
   MetaNetX MNXR4623

13. L-methionine-S-oxide reductase, reversible, EC 1.8.4.13, 1.8.4.14
   L-Methionine Sulfoxide + Reduced thioredoxin <-> Water + L-methionine + Oxidized thioredoxin  (cytosol)
   Genes: HMPREF1313_RS04625
   MetaNetX MNXR83306

14. cysteine synthase, EC 2.5.1.47
   O-Acetyl-L-serine + Hydrogen sulfide -> Acetate + L-cysteine + proton  (cytosol)
   Genes: 1161744.3.1989_8.peg
   MetaNetX MNXR30965

15. O-Acetyl-L-homoserine succinate-lyase (adding cysteine), EC 2.5.1.48
   O-Acetyl-L-homoserine + L-cysteine -> Acetate + L-cystathionine + proton  (cytosol)
   Genes: 1161744.3.1990.peg
   MetaNetX MNXR79604

16. cystathionine b-lyase, EC 4.4.1.8
   L-cystathionine + Water -> L-homocysteine + Ammonium + Pyruvate  (cytosol)
   Genes: 1161744.3.1758_18.peg
   MetaNetX MNXR93712

17. O-succinylhomoserine lyase reversible, EC 4.2.99.9
   L-cysteine + O-Succinyl-L-homoserine <-> L-cystathionine + proton + Succinate  (cytosol)
   Genes: WP_007051266.1
   MetaNetX MNXR15065

18. O-succinylhomoserine lyase (H2S), irreversible, EC 4.2.99.9
   Hydrogen sulfide + O-Succinyl-L-homoserine -> proton + L-homocysteine + Succinate  (cytosol)
   Genes: HMPREF1313_RS08325 or HMPREF1313_RS08110
   MetaNetX MNXR32404

19. homoserine O-succinyltransferase, EC 2.3.1.46
   L-homoserine + Succinyl-CoA -> Coenzyme A + O-Succinyl-L-homoserine  (cytosol)
   Genes: 1161744.3.2107.peg
   MetaNetX MNXR3051

20. O-succinylhomoserine lyase (elimination)
   Water + O-Succinyl-L-homoserine -> 2-Oxobutanoate + proton + Ammonium + Succinate  (cytosol)
   Genes: WP_007051266.1

21. 3-Mercaptolactate:NAD+ Oxidoreductase, EC 1.1.1.27
   3-Mercaptolactate + Nicotinamide adenine dinucleotide <-> proton + 3-mercaptopyruvate + Nicotinamide adenine dinucleotide - reduced  (cytosol)
   Genes: HMPREF1313_RS03960 or HMPREF1313_RS00670 or WP_007056108.1 or WP_007052533.1
   MetaNetX MNXR69411

22. Serine acetyltransferase (EC 2.3.1.30)
   Acetyl-CoA + L-serine -> O-Acetyl-L-serine + Coenzyme A  (cytosol)
   Genes: 1161744.3.1008_4.peg or 1161744.3.1024_4.peg or 1161744.3.1865_4.peg or 1161744.3.1866_4.peg
   MetaNetX MNXR4808

23. L-Serine Ammonia-Lyase Ec:4.3.1.17
   L-serine -> Ammonium + Pyruvate  (cytosol)
   Genes: HMPREF1313_RS10265 and HMPREF1313_RS10265
   MetaNetX MNXR84190

Subsystem: Methionine and cysteine metabolism